Gut microbiome atlas model msp_0698: Reactions with no subsystem (part 2 of 3)
Organism: Faecalitalea cylindroides (metagenomic species pangenome msp_0698)
452 reactions.

150. fatty-acid-CoA ligase (hexadecenoate transport via vectoral Co-A coupling) (rxn08453), EC 6.2.1.3
   ATP + CoA + H+ + hexadecenoate -> PPi + AMP + Hexadecenoyl-CoA  (cytosol)

151. fatty-acid-CoA ligase (octadecenoate transport via vectoral Co-A coupling) (rxn08455), EC 6.2.1.3
   ATP + CoA + H+ + octadecenoate -> PPi + AMP + Octadecenoyl-CoA  (cytosol)

152. Lysophospholipase L1 (2-acylglycerophosphotidate, n-C14:1) (periplasm) (rxn08798), EC 3.1.1.5
   H2O + 1-tetradec-7-enoyl-sn-glycerol 3-phosphate -> H+ + Glycerol-3-phosphate + tetradecenoate  (cytosol)

153. fatty-acid-CoA ligase (tetradecenoate transport via vectoral Co-A coupling) (rxn08451), EC 6.2.1.3
   ATP + CoA + H+ + tetradecenoate -> PPi + AMP + Tetradecenoyl-CoA  (cytosol)

154. 1-tetradecanoyl-sn-glycerol 3-phosphate O-acyltransferase (n-C12:0) (rxn08083), EC 2.3.1.51
   Dodecanoyl-ACP + 1-dodecanoyl-sn-glycerol 3-phosphate -> ACP + 1,2-didodecanoyl-sn-glycerol 3-phosphate  (cytosol)

155. Lysophospholipase L1 (2-acylglycerophosphotidate, n-C12:0) (periplasm) (rxn08796), EC 3.1.1.5
   H2O + 1-dodecanoyl-sn-glycerol 3-phosphate -> H+ + Glycerol-3-phosphate + ddca  (cytosol)

156. fatty-acid-CoA ligase (dodecanoate transport via vectoral Co-A coupling) (rxn08449), EC 6.2.1.3
   ATP + CoA + H+ + ddca -> PPi + AMP + Lauroyl-CoA  (cytosol)

157. Glycerone phosphate phosphohydrolase (alkaline optimum) (rxn00743), EC 3.1.3.1
   H2O + Glycerone-phosphate -> Phosphate + H+ + Glycerone  (cytosol)

158. D-Galactose:NAD+ 1-oxidoreductase (rxn00809), EC 1.1.1.21
   NADH + Dulcose -> NAD + 3 H+ + Galactose  (cytosol)

159. aldose-1-epimerase (rxn08582), EC 5.1.3.3
   beta D-Galactose <-> Galactose  (cytosol)

160. D-Galactose:NADP+ 1-oxidoreductase (rxn00811), EC 1.1.1.21
   NADPH + Dulcose -> NADP + 3 H+ + Galactose  (cytosol)

161. sn-Glycero-3-phospho-1-inositol glycerophosphohydrolase (rxn00889), EC 3.1.4.44, 3.1.4.46
   H2O + sn-glycero-3-Phospho-1-inositol -> Glycerol-3-phosphate + L-Inositol  (cytosol)

162. S-(5-deoxy-D-ribos-5-yl)-L-homocysteine homocysteine-lyase (rxn00955), EC 4.4.1.21
   H2O + S-Ribosylhomocysteine -> D-Ribose + Homocysteine  (cytosol)

163. N-D-ribosylpurine ribohydrolase (rxn01683), EC 3.2.2.1
   H2O + Nebularine <-> D-Ribose + Purine  (cytosol)

164. Purine nucleoside:orthophosphate ribosyltransferase (rxn01684), EC 2.4.2.1
   Phosphate + H+ + Nebularine <-> Purine + Ribose 1-phosphate  (cytosol)

165. citrate hydro-lyase (rxn00973), EC 4.2.1.3
   Citrate <-> Isocitrate  (cytosol)

166. Lactose 6-phosphate galactohydrolase (rxn01228), EC 3.2.1.23
   H2O + Lactose-6-phosphate -> Phosphate + H+ + LACT  (cytosol)

167. Lactose galactohydrolase (rxn00816), EC 3.2.1.108, 3.2.1.23
   H2O + LACT -> D-Glucose + Galactose  (cytosol)

168. butanoate:NAD+ delta2-oxidoreductase (rxn01237), EC 1.3.1.31
   NADH + H+ + 2-Butenoate -> NAD + Butyrate  (cytosol)

169. 3-Hydroxy-2-methylpropanoate:NAD+ oxidoreductase (rxn01480), EC 1.1.1.31, 1.1.1.35
   NADH + H+ + 3-Oxo-2-methylpropanoate -> NAD + 3-Hydroxyisobutyrate  (cytosol)

170. NTP phosphohydrolase (rxn01666), EC 3.6.1.15
   H2O + NTP -> Phosphate + H+ + NDP  (cytosol)

171. Lactaldehyde:NAD+ 1-oxidoreductase (rxn01835), EC 1.1.1.21
   NADH + H+ + 2-Oxopropanal -> NAD + Lactaldehyde  (cytosol)

172. Propane-1,2-diol:NAD+ 1-oxidoreductase (rxn01879), EC 1.1.1.21
   NADPH + H+ + Lactaldehyde -> NADP + 1,2-Propanediol  (cytosol)

173. Glutaryl-CoA:dihydrolipoamide S-succinyltransferase (rxn01873), EC 2.3.1.61
   Glutaryl-CoA + Dihydrolipoamide <-> CoA + S-Glutaryldihydrolipoamide  (cytosol)

174. Hydorogen-peroxide:hydrogen-peroxide oxidoreductase (rxn01932), EC 1.11.1.6
   3 O2 + 2 3-Hydroxyanthranilate -> 3 H2O2 + Cinnavalininate  (cytosol)

175. 2-Acyl-sn-glycero-3-phosphocholine acylhydrolase (rxn01982), EC 3.1.1.5
   H2O + 3-Lysolecithin -> Carboxylic acid + H+ + Glycerophosphocholine  (cytosol)

176. 2-Propyn-1-al:NAD+ oxidoreductase (rxn02106), EC 1.2.1.3
   H2O + NAD + 2-Propyn-1-al -> NADH + 2 H+ + Propynoate  (cytosol)

177. dTDPglucose 4-epimerase (rxn02138), EC 5.1.3.2
   dTDPglucose <-> dTDP-galactose  (cytosol)

178. 2-Acetolactate methylmutase (rxn02187), EC 5.4.99.3, 1.1.1.86
   2-Oxo-3-hydroxyisovalerate -> ALCTT  (cytosol)

179. 3'-Ribonucleotide phosphohydrolase (rxn02195), EC 3.1.3.6
   H2O + 3'-Ribonucleotide -> Phosphate + H+ + Ribonucleoside  (cytosol)

180. Nucleoside-2',3'-cyclic-phosphate 3'-nucleotidohydrolase (rxn02454), EC 3.1.4.16
   H2O + 2',3'-Cyclic nucleotide -> Nucleoside 3'-phosphate  (cytosol)

181. Galactosylglycerol galactohydrolase (rxn02581), EC 3.2.1.23
   H2O + Galactosylglycerol -> Glycerol + Galactose  (cytosol)

182. Trihexosylceramide N-acetylhexosaminohydrolase (rxn02922), EC 3.2.1.52
   H2O + Globoside -> N-Acetyl-D-chondrosamine + Trihexosylceramide  (cytosol)

183. 3-Phospho-D-erythronate hydro-lyase (rxn02936), EC 4.2.1.11
   3-Phospho-D-erythronate <-> H2O + Phosphoenol-4-deoxy-3-tetrulosonate  (cytosol)

184. (S)-4-Amino-5-oxopentanoate:NADP+ 5-oxidoreductase (rxn02990), EC 1.2.1.41
   NADP + Phosphate + L-Glutamate1-semialdehyde <-> NADPH + L-Glutamyl 1-phosphate  (cytosol)

185. Glycodeoxycholate amidohydrolase (rxn03094), EC 3.5.1.24
   H2O + Glycodeoxycholate <-> Glycine + Deoxycholate  (cytosol)

186. Succinyl-CoA:glycine C-succinyl-transferase(decarboxylating) (rxn00600), EC 2.3.1.37
   Glycine + Succinyl-CoA <-> CoA + 2-Amino-3-oxoadipate  (cytosol)

187. Succinyl-CoA:glycine C-succinyl-transferase(decarboxylating) (rxn01627), EC 2.3.1.37
   H+ + 2-Amino-3-oxoadipate -> CO2 + 5-Aminolevulinate  (cytosol)

188. acetyl-phosphate ammonia:thioredoxin disulfide (rxn11676), EC 1.21.4.2
   Phosphate + Glycine + 2 H+ + trdrd -> H2O + NH3 + Acetylphosphate + trdox  (cytosol)

189. acetyl-phosphate methylamine:thioredoxin disulfide (rxn11677), EC 1.21.4.3
   H2O + Methanamine + Acetylphosphate + trdox <-> Phosphate + 2 H+ + Sarcosine + trdrd  (cytosol)

190. cysteine synthase (Thiosulfate) (rxn05733), EC 4.2.99.8, 2.5.1.47, 2.5.1.49
   H2S2O3 + O-Acetyl-L-serine + trdrd -> Acetate + Sulfite + L-Cysteine + trdox  (cytosol)

191. acetyl-[acyl-carrier-protein]: malonateS-[acyl-carrier-protein]transferase (rxn14087), EC 2.3.1.187
   Malonate + Acetyl-ACP <-> Acetate + Malonyl-acyl-carrierprotein-  (cytosol)

192. peptide-L-methionine:thioredoxin-disulfide S-oxidoreductase (rxn06595), EC 1.8.4.11
   H2O + trdox + Peptide-L-methionine <-> trdrd + Peptide-L-methionine (S)-S-oxide  (cytosol)

193. 2'-Deoxyribonucleoside diphosphate:oxidized-thioredoxin (rxn06641), EC 1.17.4.1
   trdrd + Ribonucleoside diphosphate -> H2O + 2'-Deoxyribonucleoside diphosphate + trdox  (cytosol)

194. L-methionine:thioredoxin-disulfide S-oxidoreductase (rxn07437), EC 1.8.4.11, 1.8.4.13
   H2O + L-Methionine + trdox <-> trdrd + L-Methionine (S)-S-oxide  (cytosol)

195. 2'-Deoxyribonucleoside triphosphate:oxydized-thioredoxin (rxn06648), EC 1.17.4.2
   Ribonucleoside triphosphate + trdrd -> H2O + 2'-Deoxyribonucleoside triphosphate + trdox  (cytosol)

196. peptide-methionine:thioredoxin-disulfide S-oxidoreductase (rxn07438), EC 1.8.4.12
   H2O + trdox + Peptide-L-methionine <-> trdrd + Peptide-L-methionine (R)-S-oxide  (cytosol)

197. L-methionine:thioredoxin-disulfide S-oxidoreductase [L-methionine (rxn07439), EC 1.8.4.14
   H2O + L-Methionine + trdox <-> trdrd + L-Methionine (R)-S-oxide  (cytosol)

198. Taurodeoxycholate amidohydrolase (rxn03095), EC 3.5.1.24
   H2O + Taurodeoxycholate <-> Taurine + Deoxycholate  (cytosol)

199. 1-(1-Alkenyl)-sn-glycero-3-phosphocholine acylhydrolase (rxn03102), EC 3.1.1.5
   H2O + 1-Alkenylglycerophosphocholine -> H+ + Glycerophosphocholine + Alkenate  (cytosol)

200. UDPgalactose:beta-D-galactosyl-1,4-N-acetyl-D-glucosamine (rxn03123), EC 2.4.1.87
   UDP-galactose + N-Acetyllactosamine <-> UDP + alpha-D-Galactosyl-1,3-beta-D-galactosyl-1,4-N-acetyl-D-glucosamine  (cytosol)

201. UDPgalactose:beta-D-galactosyl-beta-1,4-N-acetyl-D-glucosaminyl- (rxn03158), EC 2.4.1.87
   UDP-galactose + beta-D-Galactosyl-beta-1,4-N-acetyl-D-glucosaminylglycopeptide <-> UDP + alpha-D-Galactosyl-1,3-D-galactosylbeta-1,4-N-acetyglucosaminyl- glycopeptide  (cytosol)

202. ATP:L-methione S-adenosyltransferase (rxn03264), EC 2.5.1.6
   H2O + ATP + Selenomethionine <-> Phosphate + PPi + Se-Adenosylselenomethionine  (cytosol)

203. dTDP-6-deoxy-L-mannose:NADP+ 4-oxidoreductase (rxn03269), EC 1.1.1.133
   NADPH + H+ + GDP-4-oxo-L-rhamnose -> NADP + GDP-L-rhamnose  (cytosol)

204. rxn03282, EC 1.1.1.1
   NAD + 5beta-Cholestane-3alpha,7alpha,26-triol <-> NADH + H+ + 3alpha,7alpha-Dihydroxy-5beta-cholestan-26-al  (cytosol)

205. 3alpha,7alpha-Dihydroxy-5beta-cholestan-26-al:NAD+ oxidoreductase (rxn03106), EC 1.2.1.3
   H2O + NAD + 3alpha,7alpha-Dihydroxy-5beta-cholestan-26-al -> NADH + 2 H+ + 3alpha,7alpha-Dihydroxy-5beta-cholestanate  (cytosol)

206. Selenocystathionine Lysteine-lyase (deaminating) (rxn03374), EC 4.4.1.1
   H2O + Selenocystathionine <-> NH3 + 2-Oxobutyrate + Selenocysteine  (cytosol)

207. Undecaprenyl-diphospho-N-acetylmuramoyl-(N-acetylglucosamine)- (rxn03409), EC 6.3.1.2
   ATP + NH3 + Undecaprenyl-diphospho-N-acetylmuramoyl--N-acetylglucosamine-L-ala-D-glu-meso-2-6-diaminopimeloyl-D-ala-D-ala -> ADP + Phosphate + H+ + Undecaprenyl-diphospho-N-acetylmuramoyl-(N-acetylglucosamine)-L-alanyl-D-glutaminyl-meso-2,6-diaminopimeloyl-D-alanyl-D-alanine  (cytosol)

208. L-Alanyl-tRNA:UDP-N-acetylmuramoyl-L-alanyl-D-glutamyl-L-lysyl-D- (rxn06838), EC 2.3.2.10
   Undecaprenyl-diphospho-N-acetylmuramoyl-(N-acetylglucosamine)-L-alanyl-D-glutaminyl-meso-2,6-diaminopimeloyl-D-alanyl-D-alanine + 5 Glycyl-tRNA(Gly) -> 5 H+ + Undecaprenyl-diphospho-N-acetylmuramoyl-(N-acetylglucosamine)-L- alanyl-D-glutaminyl-meso-2,6-diaminopimeloyl-(glycyl)5-D-alanyl-D- alanine + 5 tRNA(Gly)  (cytosol)

209. L-Alanyl-tRNA:UDP-N-acetylmuramoyl-L-alanyl-D-glutamyl-L-lysyl-D- (rxn06837), EC 2.3.2.10
   4 H+ + Undecaprenyl-diphospho-N-acetylmuramoyl-(N-acetylglucosamine)-L- alanyl-D-isoglutaminyl-L-lysyl-(glycyl)5-D-alanyl-D-alanine + 5 tRNA(Gly) -> Undecaprenyl-diphospho-N-acetylmuramoyl-(N-acetylglucosamine)-L-alanyl-D-isoglutaminyl-L-lysyl-D-alanyl-D-alanine + 5 Glycyl-tRNA(Gly)  (cytosol)

210. L-Alanyl-tRNA:UDP-N-acetylmuramoyl-L-alanyl-D-glutamyl-L-lysyl-D- (rxn06836), EC 2.3.2.10
   Undecaprenyl-diphospho-N-acetylmuramoyl-(N-acetylglucosamine)-L-alanyl-D-glutaminyl-L-lysyl-D-alanyl-D-alanine + 5 Glycyl-tRNA(Gly) -> 5 H+ + Undecaprenyl-diphospho-N-acetylmuramoyl-(N-acetylglucosamine)-L- alanyl-D-glutaminyl-L-lysyl-(glycyl)5-D-alanyl-D-alanine + 5 tRNA(Gly)  (cytosol)

211. Gal-beta1->3GalNAc-beta1->4Gal-beta1->4Glc-beta1->1'Cer (rxn03462), EC 3.2.1.23
   H2O + GA1 -> Galactose + GA2  (cytosol)

212. beta-D-Galactosyl-1,4-beta-D-glucosylceramide (rxn02495), EC 3.2.1.52
   H2O + GA2 -> N-Acetyl-D-chondrosamine + LacCer  (cytosol)

213. Acylneuraminyl hydrolase (rxn03465), EC 3.2.1.18
   H2O + GQ1 -> Neu5Ac + GT1b  (cytosol)

214. rxn03467, EC 3.2.1.18
   H2O + GT1b -> Neu5Ac + GD1b  (cytosol)

215. rxn03548, EC 1.1.1.1
   trans-3-Chloro-2-propene-1-ol -> 2 H+ + 3-Chloroallyl aldehyde  (cytosol)

216. ADPglucose:sn-glycerol-3-phosphate 2-beta-D-glucosyltransferase (rxn03553), EC 1.2.1.3
   H2O + 3-Chloroallyl aldehyde -> 3 H+ + cis-3-Chloroacrylic acid  (cytosol)

217. rxn03549, EC 1.1.1.1
   cis-3-Chloro-2-propene-1-ol -> 2 H+ + 3-Chloroallyl aldehyde  (cytosol)

218. beta-D-Galactopyranosyl-(13)-N-acetyl-D-hexosamine:phosphate (rxn03634), EC 2.4.1.211
   Phosphate + H+ + Lacto-N-biose <-> N-Acetyl-D-glucosamine + D-Galactose 1-phosphate  (cytosol)

219. D-galactose 1-phosphatase (rxn08571), EC 3.1.3.10
   H2O + D-Galactose 1-phosphate -> Phosphate + H+ + Galactose  (cytosol)

220. trans-hexaprenyltranstransferase (rxn03891), EC 2.5.1.30
   Isopentenyldiphosphate + all-trans-Hexaprenyl diphosphate -> PPi + all-trans-Heptaprenyl diphosphate  (cytosol)

221. (R)-2-Hydroxyacid:NADP+ oxidoreductase (rxn03964), EC 1.1.1.272
   NADP + (S)-3-Sulfolactate <-> NADPH + H+ + 3-Sulfopyruvate  (cytosol)

222. 3-sulfolactate:NAD+ oxidoreductase (rxn14302), EC 1.1.1.272
   NADH + H+ + 3-Sulfopyruvate <-> NAD + 3-Sulfolactate  (cytosol)

223. rxn04866, EC 1.1.1.271
   NADPH + H+ + GDP-4-keto-6-L-deoxygalactose -> NADP + GDP-L-fucose  (cytosol)

224. GDP-L-fucose:beta-D-galactosyl-R 2-fucosyltransferase (rxn06581), EC 2.4.1.69
   GDP-L-fucose + beta-D-Galactosyl-R <-> GDP + alpha-L-Fucosyl-1,2-beta-D-galactosyl-R  (cytosol)

225. L-iditol:NAD+ 2-oxidoreductase (rxn04943), EC 1.1.1.14
   NADH + H+ + L-Sorbose -> NAD + L-Iditol  (cytosol)

226. di-trans,poly-cis-decaprenyl-diphosphate:isopentenyl-diphosphate (rxn05030), EC 2.5.1.31
   Isopentenyldiphosphate + all trans Decaprenyl diphosphate -> PPi + Bactoprenyl diphosphate  (cytosol)

227. murein polymerizing transglycosylase 2 (three linked units) (rxn08958)
   Undecaprenyl-diphospho-N-acetylmuramoyl--N-acetylglucosamine-L-ala-D-glu-meso-2-6-diaminopimeloyl-D-ala-D-ala + two linked disacharide pentapeptide murein units (uncrosslinked, middle of chain) <-> Bactoprenyl diphosphate + three linked disacharide pentapeptide murein units (uncrosslinked, middle of chain)  (cytosol)

228. murein crosslinking transpeptidase 1A:(A2pm->D-ala) (periplasm) (rxn08889)
   three linked disacharide pentapeptide murein units (uncrosslinked, middle of chain) <-> 2 D-Alanine + three disacharide linked murein units (pentapeptide crosslinked tetrapeptide (A2pm->D-ala) tetrapeptide corsslinked tetrapeptide (A2pm->D-ala)) (middle of chain)  (cytosol)

229. murein D,D-carboxypeptidase (murein5px4p) (periplasm) (rxn08890), EC 3.4.16.4
   H2O + two disacharide linked murein units, pentapeptide crosslinked tetrapeptide (A2pm->D-ala) (middle of chain) <-> D-Alanine + two disacharide linked murein units, tetrapeptide corsslinked tetrapeptide (A2pm->D-ala) (middle of chain)  (cytosol)

230. murein D,D-carboxypeptidase (murein5px4px4p) (periplasm) (rxn08891), EC 3.4.16.4
   H2O + three disacharide linked murein units (pentapeptide crosslinked tetrapeptide (A2pm->D-ala) tetrapeptide corsslinked tetrapeptide (A2pm->D-ala)) (middle of chain) <-> D-Alanine + three disacharide linked murein units (tetrapeptide crosslinked tetrapeptide (A2pm->D-ala) & tetrapeptide corsslinked tetrapeptide (A2pm->D-ala)) (middle of chain)  (cytosol)

231. murein D,D-carboxypeptidase (murein5p5p) (periplasm) (rxn08892), EC 3.4.16.4
   H2O + two linked disacharide pentapeptide murein units (uncrosslinked, middle of chain) <-> D-Alanine + two linked disacharide pentapeptide and tetrapeptide murein units (uncrosslinked, middle of chain)  (cytosol)

232. murein D,D-carboxypeptidase (murein5p4p) (periplasm) (rxn08893), EC 3.4.16.4
   H2O + two linked disacharide pentapeptide and tetrapeptide murein units (uncrosslinked, middle of chain) <-> D-Alanine + two linked disacharide tetrapeptide murein units (uncrosslinked, middle of chain)  (cytosol)

233. murein D,D-carboxypeptidase (murein5p3p) (periplasm) (rxn08894), EC 3.4.16.4
   H2O + two linked disacharide pentapeptide and tripeptide murein units (uncrosslinked, middle of chain) <-> D-Alanine + two linked disacharide tetrapeptide and tripeptide murein units (uncrosslinked, middle of chain)  (cytosol)

234. murein L,D-carboxypeptidase (murein4p4p) (periplasm) (rxn08927), EC 3.4.17.13
   H2O + two linked disacharide tetrapeptide murein units (uncrosslinked, middle of chain) <-> D-Alanine + two linked disacharide tetrapeptide and tripeptide murein units (uncrosslinked, middle of chain)  (cytosol)

235. murein L,D-carboxypeptidase (murein4p3p) (periplasm) (rxn08929), EC 3.4.17.13
   H2O + two linked disacharide tetrapeptide and tripeptide murein units (uncrosslinked, middle of chain) <-> D-Alanine + two linked disacharide tripeptide murein units (uncrosslinked, middle of chain)  (cytosol)

236. murein D,D-endopeptidase (murein5px4p) (periplasm) (rxn08897)
   H2O + two disacharide linked murein units, pentapeptide crosslinked tetrapeptide (A2pm->D-ala) (middle of chain) <-> two linked disacharide pentapeptide and tetrapeptide murein units (uncrosslinked, middle of chain)  (cytosol)

237. 5'-ribonucleotide phosphohydrolase (rxn05050), EC 3.1.3.5
   H2O + 5'-Ribonucleotide -> Phosphate + H+ + Ribonucleoside  (cytosol)

238. S-prenyl-L-cysteine:oxygen oxidoreductase (rxn05089), EC 1.8.3.5
   H2O + O2 + Prenyl-L-cysteine -> H2O2 + L-Cysteine + Prenal  (cytosol)

239. FACOAL140(ISO) (rxn05247), EC 6.2.1.3
   ATP + CoA + H+ + fa1 -> PPi + AMP + fa1coa  (cytosol)

240. FACOAL150(anteiso) (rxn05248), EC 6.2.1.3
   ATP + CoA + H+ + fa4 -> PPi + AMP + fa4coa  (cytosol)

241. FACOAL150(ISO) (rxn05249), EC 6.2.1.3
   ATP + CoA + H+ + fa3 -> PPi + AMP + fa3coa  (cytosol)

242. FACOAL160(ISO) (rxn05250), EC 6.2.1.3
   ATP + CoA + H+ + fa6 -> PPi + AMP + fa6coa  (cytosol)

243. FACOAL170(anteiso) (rxn05251), EC 6.2.1.3
   ATP + CoA + H+ + fa12 -> PPi + AMP + fa12coa  (cytosol)

244. FACOAL170(ISO) (rxn05252), EC 6.2.1.3
   ATP + CoA + H+ + fa11 -> PPi + AMP + fa11coa  (cytosol)

245. Chloride:hydrogen-peroxide oxidoreductase (rxn05762), EC 1.11.1.10
   H2O2 + 2 Cl- + 2 RH <-> 2 H2O + 2 RCl  (cytosol)

246. chloride:hydrogen-peroxide oxidoreductase (rxn13963), EC 1.11.1.10
   H2O2 + Cl- + RH <-> 2 H2O + RCl  (cytosol)

247. Aldehyde:NAD+ oxidoreductase (rxn05853), EC 1.2.1.3
   H2O + NAD + RCHO -> NADH + Carboxylic acid + 2 H+  (cytosol)

248. Acyl phosphate phosphohydrolase (rxn05854), EC 3.6.1.7
   H2O + Acyl phosphate -> Phosphate + Carboxylic acid + 2 H+  (cytosol)

249. Secondary_alcohol:NAD+ oxidoreductase (rxn05872), EC 1.1.1.1
   NADH + H+ + Ketone -> NAD + Secondary alcohol  (cytosol)

250. primary_alcohol:NADP+ oxidoreductase (rxn05873), EC 1.1.1.2, 1.1.1.71
   NADPH + H+ + RCHO -> NADP + 1-Alcohol  (cytosol)

251. Orthophosphoric-monoester phosphohydrolase (alkaline optimum) (rxn05874), EC 3.1.3.1, 3.1.3.2
   H2O + Phosphate monoester -> Phosphate + Alcohol + H+  (cytosol)

252. Carboxylic-ester hydrolase (rxn05878), EC 3.1.1.1
   H2O + Carboxylic ester -> Carboxylic acid + Alcohol + H+  (cytosol)

253. L-Histidinal:NAD+ oxidoreductase (rxn05934), EC 1.1.1.23
   2 NADH + H+ + L-Histidine -> H2O + 2 NAD + L-Histidinal  (cytosol)

254. 2-Lysophosphatidylcholine acylhydrolase (rxn05962), EC 3.1.1.5
   2 H2O + Lecithin -> 2 Carboxylic acid + 2 H+ + Glycerophosphocholine  (cytosol)

255. (S)-2-Hydroxy-acid:oxygen 2-oxidoreductase (rxn05979), EC 1.1.3.15
   O2 + (S)-2-Hydroxyacid -> H2O2 + 2-Oxo acid  (cytosol)

256. rxn05778, EC 1.4.1.1, 1.4.1.2, 1.4.1.3, 1.4.1.4, 1.4.1.5, 1.4.1.7, 1.4.1.8, 1.4.1.9, 1.4.1.10, 1.4.1.12, 1.4.1.15, 1.4.1.19, 1.4.1.20
   NADH + NH3 + 2-Oxo acid -> H2O + NAD + alpha-Amino acid  (cytosol)

257. rxn05779, EC 1.4.1.1, 1.4.1.2, 1.4.1.3, 1.4.1.4, 1.4.1.5, 1.4.1.7, 1.4.1.8, 1.4.1.9, 1.4.1.10, 1.4.1.12, 1.4.1.15, 1.4.1.19, 1.4.1.20
   NADPH + NH3 + 2-Oxo acid -> H2O + NADP + alpha-Amino acid  (cytosol)

258. 2,3-Dimethylmalate pyruvate-lyase (rxn05988), EC 4.1.3.32
   (2R,3S)-2,3-Dimethylmalate -> Pyruvate + Propionate  (cytosol)

259. acyl-[acyl-carrier-protein]:NAD+ oxidoreductase (rxn05994), EC 1.3.1.9
   NADH + H+ + trans-2,3-Dehydroacyl-[acyl-carrier protein] -> NAD + Acyl-[acyl-carrier protein]  (cytosol)

260. NADH:ubiquinone oxidoreductase (rxn06108), EC 1.6.5.3
   NADH + H+ + Q -> NAD + QH2  (cytosol)

261. Hydorogen-peroxide:hydrogen-peroxide oxidoreductase (rxn06212), EC 1.11.1.6
   2 O2 + 2 3-Hydroxyanthranilate -> 2 H2O2 + 2 H+ + Cinnavalininate  (cytosol)

262. UDPgalactose:beta-D-galactosyl-1,4-N-acetyl-D-glucosaminide (rxn06244), EC 2.4.1.87
   UDP-galactose + beta-D-Galactosyl-1,4-N-acetyl-D-glucosaminyl-R <-> UDP + alpha-D-Galactosyl-1,3-beta-D-galactosyl-1,4-N-acetyl-D- glucosaminyl-R  (cytosol)

263. rxn06285, EC 2.1.1.72
   S-Adenosyl-L-methionine + DNA adenine -> S-Adenosyl-homocysteine + H+ + DNA 6-methylaminopurine  (cytosol)

264. tRNA-uridine uracilmutase (rxn06298), EC 5.4.99.12
   tRNA uridine -> tRNA pseudouridine  (cytosol)

265. (3R)-3-Hydroxyacyl-CoA hydro-lyase (rxn06347), EC 4.2.1.17
   (R)-3-Hydroxyacyl-CoA <-> H2O + cis-2,3-Dehydroacyl-CoA  (cytosol)

266. S-Adenosyl-L-methionine:unsaturated-phospholipid methyltransferase (rxn06373), EC 2.1.1.79
   S-Adenosyl-L-methionine + Phospholipid olefinic fatty acid -> S-Adenosyl-homocysteine + H+ + Phospholipid cyclopropane fatty acid  (cytosol)

267. rxn06394, EC 3.2.1.18
   H2O + GM3 -> Neu5Ac + LacCer  (cytosol)

268. 5,10-Methylenetetrahydrofolate:tRNA-UpsiC (rxn06459), EC 2.1.1.74
   5-10-Methylenetetrahydrofolate + FADH2 + tRNA UpsiC -> FAD + Tetrahydrofolate + tRNA TpsiC  (cytosol)

269. tRNA-guanine:queuine tRNA-ribosyltransferase (rxn06485), EC 2.4.2.29
   Base Q + tRNA guanine -> H+ + Guanine + tRNA queuine  (cytosol)

270. Monoamide of a dicarboxylic acid amidohydrolase (rxn06489), EC 3.5.1.3
   H2O + Monoamide of a dicarboxylic acid -> NH3 + Dicarboxylate  (cytosol)

271. (S)-2-haloacid halidohydrolase (rxn06500), EC 3.8.1.2, 3.8.1.10
   H2O + (S)-2-Haloacid <-> 2 H+ + Halide + (R)-2-Hydroxyacid  (cytosol)

272. NADH:protein-disulfide oxidoreductase (rxn06525), EC 1.8.1.8
   NAD + Protein dithiol -> NADH + H+ + Protein disulfide  (cytosol)

273. NADPH:protein-disulfide oxidoreductase (rxn06526), EC 1.8.1.8
   NADP + Protein dithiol <-> NADPH + H+ + Protein disulfide  (cytosol)

274. UDPglucose:poly(glycerol-phosphate) alpha-D-glucosyltransferase (rxn06565), EC 2.4.1.52
   UDP-glucose + (Glycerophosphate)n <-> UDP + alpha-D-Glucosylpoly(glycerol phosphate)  (cytosol)

275. S-(2-Hydroxyacyl)glutathione hydrolase (rxn06584), EC 3.1.2.6
   H2O + S-(2-Hydroxyacyl)glutathione -> GSH + 2-Hydroxy carboxylate  (cytosol)

276. arsenate reductase (rxn08171), EC 1.20.4.1
   2 GSH + 2 H+ + Arsenate <-> H2O + Oxidized glutathione + Arsenite  (cytosol)

277. Aminoacyl-tRNA aminoacylhydrolase (rxn06624), EC 3.1.1.29
   H2O + N-Substituted aminoacyl-tRNA -> H+ + tRNA + N-Substituted amino acid  (cytosol)

278. Biotin:apo-[acetyl-CoA:carbondioxide ligase (ADP-forming)] ligase (rxn06726), EC 6.3.4.15
   ATP + H+ + BIOT + Apo-[acetyl-CoA carboxylase] -> PPi + AMP + Holo-[acetyl-CoA carboxylase]  (cytosol)

279. rxn06760, EC 3.2.1.18
   H2O + GD1a -> Neu5Ac + GM1  (cytosol)

280. D-Galactosyl-N-acetyl-D-galactosaminyl-(N-acetylneuraminyl)-D- (rxn06751), EC 3.2.1.23
   H2O + GM1 -> Galactose + GM2  (cytosol)

281. rxn06752, EC 3.2.1.18
   H2O + GM2 -> Neu5Ac + GA2  (cytosol)

282. Formate acetyltransferase-glycine (rxn06768), EC 1.97.1.4
   S-Adenosyl-L-methionine + Dihydroflavodoxin + [Formate C-acetyltransferase]-glycine <-> L-Methionine + 5'-Deoxyadenosine + Flavodoxin semiquinone + [Formate C-acetyltransferase]-glycin-2-yl radical  (cytosol)

283. Cyanoglycoside glucohydrolase (rxn06823), EC 3.2.1.21
   H2O + Cyanoglycoside -> D-Glucose + Cyanohydrin  (cytosol)

284. rxn06889, EC 1.1.1.1
   cis-3-Chloro-2-propene-1-ol -> 2 H+ + cis-3-Chloroallyl aldehyde  (cytosol)

285. Formyl-L-methionyl peptide amidohydrolase (rxn06947), EC 3.5.1.88
   H2O + Formyl-L-methionyl peptide <-> Formate + H+ + Methionyl peptide  (cytosol)

286. rubredoxin:superoxide oxidoreductase (rxn06958), EC 1.15.1.2
   2 H+ + O2- + Reduced rubredoxin <-> H2O2 + Oxidized rubredoxin  (cytosol)

287. rxn07056, EC 3.5.1.1, 3.5.1.2, 3.5.1.3, 3.5.1.4, 3.5.1.5, 3.5.1.6, 3.5.1.12, 3.5.1.19, 3.5.1.20, 3.5.1.29, 3.5.1.30, 3.5.1.35, 3.5.1.38, 3.5.1.42, 3.5.1.43, 3.5.1.44
   H2O + Amide -> NH3 + Carboxylic acid  (cytosol)

288. 3-oxoacyl-[acyl-carrier-protein] reductase (n-C12:1) (rxn07987), EC 1.1.1.100
   NADPH + H+ + 3-oxo-cis-dodec-5-enoyl-[acyl-carrier protein] -> NADP + (R)-3-hydroxy-cis-dodec-5-enoyl-[acyl-carrier protein]  (cytosol)

289. 3-oxoacyl-[acyl-carrier-protein] reductase (n-C14:1) (rxn07989), EC 1.1.1.100
   NADPH + H+ + 3-oxo-cis-myristol-7-eoyl-[acyl-carrier protein] -> NADP + (R)-3-hydroxy-cis-myristol-7-eoyl-[acyl-carrier protein]  (cytosol)

290. 3-oxoacyl-[acyl-carrier-protein] reductase (n-C16:1) (rxn07991), EC 1.1.1.100
   NADPH + H+ + 3-oxo-cis-palm-9-eoyl-[acyl-carrier protein] -> NADP + (R)-3-hydroxy-cis-palm-9-eoyl-[acyl-carrier protein]  (cytosol)

291. 3-oxoacyl-[acyl-carrier-protein] reductase (n-C18:0) (rxn07992), EC 1.1.1.100
   NADPH + H+ + 3-Oxooctadecanoyl-[acyl-carrier protein] -> NADP + R-3-Hydroxyoctadecanoyl-acyl-carrierprotein-  (cytosol)

292. 3-oxoacyl-[acyl-carrier-protein] reductase (n-C18:1) (rxn07993), EC 1.1.1.100
   NADPH + H+ + 3-oxo-cis-vacc-11-enoyl-[acyl-carrier protein] -> NADP + (R)-3-hydroxy-cis-vacc-11-enoyl-[acyl-carrier protein]  (cytosol)

293. 3-oxoacyl-[acyl-carrier-protein] reductase (n-C4:0) (rxn07994), EC 1.1.1.100
   NADPH + H+ + Acetoacetyl-ACP -> NADP + (R)-3-Hydroxyacyl-[acyl-carrier protein]  (cytosol)

294. Arbutin 6-phosphate glucohydrolase (rxn08025), EC 3.2.1.86
   H2O + Arbutin-6P -> D-glucose-6-phosphate + Quinol  (cytosol)

295. N-acetyl-D-galactosamine 1-phosphatase (periplasm) (rxn08035), EC 3.1.3.10
   H2O + N-Acetyl-D-galactosamine 1-phosphate -> Phosphate + H+ + N-Acetyl-D-chondrosamine  (cytosol)

296. N-acetyl-D-glucosamine 1-phosphatase (periplasm) (rxn08038), EC 3.1.3.10
   H2O + N-Acetyl-D-glucosamine1-phosphate -> Phosphate + H+ + N-Acetyl-D-glucosamine  (cytosol)

297. 4-amino-2-methyl-5-phosphomethylpyrimidine synthetase (rxn08131)
   H2O + NAD + AIR -> NADH + 2 Formate + 4 H+ + 4-Amino-5-phosphomethyl-2-methylpyrimidine  (cytosol)

298. cyclopropane fatty acid synthase (Phosphatidylethanolamine, n-C16:0) (rxn08206), EC 2.1.1.79
   2 S-Adenosyl-L-methionine + phosphatidylethanolamine dihexadec-9enoyl -> 2 S-Adenosyl-homocysteine + 3 H+ + cyclopropane phosphatidylethanolamine dihexadec-9,10-cyclo-anoyl  (cytosol)

299. cyclopropane fatty acid synthase (Phosphatidylglycerol, n-C16:0) (rxn08207), EC 2.1.1.79
   2 S-Adenosyl-L-methionine + Phosphatidylglycerol dihexadec-9-enoyl -> 2 S-Adenosyl-homocysteine + 2 H+ + cyclopropane phosphatidylglycerol dihexadec-9,10-cyclo-anoyl  (cytosol)

300. cyclopropane fatty acid synthase (Phosphatidylethanolamine, n-C18:0) (rxn08208), EC 2.1.1.79
   2 S-Adenosyl-L-methionine + phosphatidylethanolamine dioctadec-11-enoyl -> 2 S-Adenosyl-homocysteine + 3 H+ + cyclopropane phosphatidylethanolamine dioctadec-11,12-cyclo-anoyl  (cytosol)

301. cyclopropane fatty acid synthase (Phosphatidylglycerol, n-C18:0) (rxn08209), EC 2.1.1.79
   2 S-Adenosyl-L-methionine + Phosphatidylglycerol dioctadec-11-enoyl -> 2 S-Adenosyl-homocysteine + 2 H+ + cyclopropane phosphatidylglycerol dioctadec-11,12-cyclo-anoyl  (cytosol)

302. diacylglycerol kinase (n-C12:0) (rxn08294), EC 2.7.1.107
   ATP + 1,2-Diacyl-sn-glycerol didodecanoyl -> ADP + 1,2-didodecanoyl-sn-glycerol 3-phosphate  (cytosol)

303. diacylglycerol kinase (n-C14:0) (rxn08295), EC 2.7.1.107
   ATP + 1,2-Diacyl-sn-glycerol ditetradecanoyl -> ADP + 1,2-ditetradecanoyl-sn-glycerol 3-phosphate  (cytosol)

304. diacylglycerol kinase (n-C14:1) (rxn08296), EC 2.7.1.107
   ATP + 1,2-Diacyl-sn-glycerol ditetradec-7-enoyl -> ADP + 1,2-ditetradec-7-enoyl-sn-glycerol 3-phosphate  (cytosol)

305. diacylglycerol kinase (n-C16:0) (rxn08297), EC 2.7.1.107
   ATP + 1,2-Diacyl-sn-glycerol dihexadecanoyl -> ADP + 1,2-dihexadecanoyl-sn-glycerol 3-phosphate  (cytosol)

306. diacylglycerol kinase (n-C16:1) (rxn08298), EC 2.7.1.107
   ATP + 1,2-Diacyl-sn-glycerol dihexadec-9-enoyl -> ADP + 1,2-dihexadec-9-enoyl-sn-glycerol 3-phosphate  (cytosol)